Transport in Saccharomyces cerevisiae S288C (part 11 of 38)
Subsystem of ecYeast9-integrated (HanhanXioyoge/ECOMAP), a genome-scale metabolic model of Saccharomyces cerevisiae S288C. It holds 5252 reactions and 573 genes.
The model file names no subsystems; reactions are grouped by the subsystem or pathway that their identifiers have in BiGG, VMH, KEGG or MetaCyc, so a group may be only a fragment of its pathway.

1182. phosphatidylinositol 4-kinase (1-18:0, 2-18:1), Golgi membrane, EC 2.7.1.67
   H+ [Golgi membrane] + ATP [Golgi membrane] + 1-phosphatidyl-1D-myo-inositol (1-18:0, 2-18:1) [Golgi membrane] + 2.20728 prot_Q06389 [cytoplasm] + 12.026 prot_P39104 [cytoplasm] => ADP [Golgi membrane] + 1-phosphatidyl-1D-myo-inositol 4-phosphate (1-18:0, 2-18:1) [Golgi membrane]
   Genes: FRQ1 [YDR373W] and PIK1 [YNL267W]

1183. PI 4-P phosphatase (1-18:0, 2-18:1), Golgi membrane, EC 3.1.3.-
   H2O [Golgi membrane] + 1-phosphatidyl-1D-myo-inositol 4-phosphate (1-18:0, 2-18:1) [Golgi membrane] + 7.56694 prot_P32368 [cytoplasm] => phosphate [Golgi membrane] + 2 H+ [Golgi membrane] + 1-phosphatidyl-1D-myo-inositol (1-18:0, 2-18:1) [Golgi membrane]
   Genes: SAC1 [YKL212W]

1184. inositolphosphotransferase (PI (1-18:0, 2-18:1) MIPC-A (C24)), EC 2.-.-.-
   mannosylinositol phosphorylceramide A (C24) [Golgi] + 1-phosphatidyl-1D-myo-inositol (1-18:0, 2-18:1) [Golgi membrane] + 1.59344 prot_P38954 [cytoplasm] => inositol phosphomannosylinositol phosphoceramide A (C24) [Golgi] + diglyceride (1-18:0, 2-18:1) [Golgi membrane]
   Genes: IPT1 [YDR072C]

1185. inositol phosphomannosylinositol phosphoceramide A (C24) [Golgi] SLIME rxn
   inositol phosphomannosylinositol phosphoceramide A (C24) [Golgi] => 1.29853 inositol phosphomannosylinositol phosphoceramide backbone [Golgi] + 0.284483 C18:0 chain [cytoplasm] + 0.368644 C24:0 chain [cytoplasm]

1186. M(IP)2C transport
   inositol phosphomannosylinositol phosphoceramide A (C24) [Golgi] => inositol phosphomannosylinositol phosphoceramide A (C24) [endoplasmic reticulum]

1187. IPS phospholipase C, EC 3.1.4.-
   H2O [endoplasmic reticulum] + inositol phosphomannosylinositol phosphoceramide A (C24) [endoplasmic reticulum] + 4.05023 prot_P40015 [cytoplasm] => ceramide-1 (C24) [endoplasmic reticulum] + mannose-(1D-myo-inositol 1-phosphate)2 [endoplasmic reticulum]
   Genes: ISC1 [YER019W]

1188. ceramide-1 hydroxylase (24C), EC 1.-.-.-
   ceramide-1 (C24) [endoplasmic reticulum] + H+ [endoplasmic reticulum] + NADPH [endoplasmic reticulum] + oxygen [endoplasmic reticulum] + 8.90805 prot_Q03529 [cytoplasm] => ceramide-2' (C24) [endoplasmic reticulum] + H2O [endoplasmic reticulum] + NADP(+) [endoplasmic reticulum]
   Genes: SCS7 [YMR272C]

1189. ceramide-2' (sphinganine:n-C24:0OH) transport
   ceramide-2' (C24) [endoplasmic reticulum] => ceramide-2' (C24) [Golgi]

1190. ceramide-2' (sphinganine:n-C24:0OH) transport (reversible)
   ceramide-2' (C24) [Golgi] => ceramide-2' (C24) [endoplasmic reticulum]

1191. IPC synthase (PI (1-16:0, 2-16:1) ceramide-2' (C24)), EC 2.-.-.-
   ceramide-2' (C24) [Golgi] + 1-phosphatidyl-1D-myo-inositol (1-16:0, 2-16:1) [Golgi membrane] + 1.85928 prot_Q06346 [cytoplasm] + 3.29721 prot_P36107 [cytoplasm] => inositol-P-ceramide B' (C24) [Golgi] + diglyceride (1-16:0, 2-16:1) [Golgi membrane]
   Genes: KEI1 [YDR367W] and AUR1 [YKL004W]

1192. MIPC synthase, EC 2.-.-.-, 2.4.-.-
   GDP-alpha-D-mannose [Golgi] + inositol-P-ceramide B' (C24) [Golgi] + 3.6702 prot_P35206 [cytoplasm] + 3.58458 prot_P38287 [cytoplasm] => GDP [Golgi] + H+ [Golgi] + mannosylinositol phosphorylceramide B' (C24) [Golgi]
   Genes: CSG2 [YBR036C] and CSH1 [YBR161W]

1193. mannosylinositol phosphorylceramide B' (C24) [Golgi] SLIME rxn
   mannosylinositol phosphorylceramide B' (C24) [Golgi] => 1.07241 mannosylinositol phosphorylceramide backbone [Golgi] + 0.284483 C18:0 chain [cytoplasm] + 0.368644 C24:0 chain [cytoplasm]

1194. MIPC transport
   mannosylinositol phosphorylceramide B' (C24) [Golgi] => mannosylinositol phosphorylceramide B' (C24) [endoplasmic reticulum]

1195. IPS phospholipase C, EC 3.1.4.-
   H2O [endoplasmic reticulum] + mannosylinositol phosphorylceramide B' (C24) [endoplasmic reticulum] + 5.02899 prot_P40015 [cytoplasm] => ceramide-2' (C24) [endoplasmic reticulum] + mannose-1D-myo-inositol 1-phosphate [endoplasmic reticulum]
   Genes: ISC1 [YER019W]

1196. MIPC transport (reversible)
   mannosylinositol phosphorylceramide B' (C24) [endoplasmic reticulum] => mannosylinositol phosphorylceramide B' (C24) [Golgi]

1197. inositolphosphotransferase (PI (1-16:0, 2-16:1) MIPC-B' (C24)), EC 2.-.-.-
   mannosylinositol phosphorylceramide B' (C24) [Golgi] + 1-phosphatidyl-1D-myo-inositol (1-16:0, 2-16:1) [Golgi membrane] + 0.988344 prot_P38954 [cytoplasm] => inositol phosphomannosylinositol phosphoceramide B' (C24) [Golgi] + diglyceride (1-16:0, 2-16:1) [Golgi membrane]
   Genes: IPT1 [YDR072C]

1198. inositol phosphomannosylinositol phosphoceramide B' (C24) [Golgi] SLIME rxn
   inositol phosphomannosylinositol phosphoceramide B' (C24) [Golgi] => 1.31453 inositol phosphomannosylinositol phosphoceramide backbone [Golgi] + 0.284483 C18:0 chain [cytoplasm] + 0.368644 C24:0 chain [cytoplasm]

1199. M(IP)2C transport
   inositol phosphomannosylinositol phosphoceramide B' (C24) [Golgi] => inositol phosphomannosylinositol phosphoceramide B' (C24) [endoplasmic reticulum]

1200. IPS phospholipase C, EC 3.1.4.-
   H2O [endoplasmic reticulum] + inositol phosphomannosylinositol phosphoceramide B' (C24) [endoplasmic reticulum] + 3.9875 prot_P40015 [cytoplasm] => ceramide-2' (C24) [endoplasmic reticulum] + mannose-(1D-myo-inositol 1-phosphate)2 [endoplasmic reticulum]
   Genes: ISC1 [YER019W]

1201. M(IP)2C transport (reversible)
   inositol phosphomannosylinositol phosphoceramide B' (C24) [endoplasmic reticulum] => inositol phosphomannosylinositol phosphoceramide B' (C24) [Golgi]

1202. inositolphosphotransferase (PI (1-16:1, 2-16:1) MIPC-B' (C24)), EC 2.-.-.-
   mannosylinositol phosphorylceramide B' (C24) [Golgi] + 1-phosphatidyl-1D-myo-inositol (1-16:1, 2-16:1) [Golgi membrane] + 2.12338 prot_P38954 [cytoplasm] => inositol phosphomannosylinositol phosphoceramide B' (C24) [Golgi] + diglyceride (1-16:1, 2-16:1) [Golgi membrane]
   Genes: IPT1 [YDR072C]

1203. inositolphosphotransferase (PI (1-18:0, 2-16:1) MIPC-B' (C24)), EC 2.-.-.-
   mannosylinositol phosphorylceramide B' (C24) [Golgi] + 1-phosphatidyl-1D-myo-inositol (1-18:0, 2-16:1) [Golgi membrane] + 1.00367 prot_P38954 [cytoplasm] => inositol phosphomannosylinositol phosphoceramide B' (C24) [Golgi] + diglyceride (1-18:0, 2-16:1) [Golgi membrane]
   Genes: IPT1 [YDR072C]

1204. inositolphosphotransferase (PI (1-18:1, 2-16:1) MIPC-B' (C24)), EC 2.-.-.-
   mannosylinositol phosphorylceramide B' (C24) [Golgi] + 1-phosphatidyl-1D-myo-inositol (1-18:1, 2-16:1) [Golgi membrane] + 0.90311 prot_P38954 [cytoplasm] => inositol phosphomannosylinositol phosphoceramide B' (C24) [Golgi] + diglyceride (1-18:1, 2-16:1) [Golgi membrane]
   Genes: IPT1 [YDR072C]

1205. diglyceride (1-18:1, 2-16:1) transport, ER membrane-Golgi membrane (reversible)
   diglyceride (1-18:1, 2-16:1) [Golgi membrane] => diglyceride (1-18:1, 2-16:1) [endoplasmic reticulum membrane]

1206. PC (1-16:0, 2-16:1) diacylglycerol (1-18:1, 2-16:1) acyltransferase, ER membrane, EC 2.3.1.158
   diglyceride (1-18:1, 2-16:1) [endoplasmic reticulum membrane] + phosphatidylcholine (1-16:0, 2-16:1) [endoplasmic reticulum membrane] + 6048.08 prot_P40345 [cytoplasm] => triglyceride (1-18:1, 2-16:1, 3-16:1) [endoplasmic reticulum membrane] + 1-acylglycerophosphocholine (16:0) [endoplasmic reticulum membrane]
   Genes: LRO1 [YNR008W]

1207. PC (1-16:1, 2-16:1) diacylglycerol (1-18:1, 2-16:1) acyltransferase, ER membrane, EC 2.3.1.158
   diglyceride (1-18:1, 2-16:1) [endoplasmic reticulum membrane] + phosphatidylcholine (1-16:1, 2-16:1) [endoplasmic reticulum membrane] + 6048.08 prot_P40345 [cytoplasm] => triglyceride (1-18:1, 2-16:1, 3-16:1) [endoplasmic reticulum membrane] + 1-acylglycerophosphocholine (16:1) [endoplasmic reticulum membrane]
   Genes: LRO1 [YNR008W]

1208. PC (1-18:0, 2-16:1) diacylglycerol (1-18:1, 2-16:1) acyltransferase, ER membrane, EC 2.3.1.158
   diglyceride (1-18:1, 2-16:1) [endoplasmic reticulum membrane] + phosphatidylcholine (1-18:0, 2-16:1) [endoplasmic reticulum membrane] + 6048.08 prot_P40345 [cytoplasm] => triglyceride (1-18:1, 2-16:1, 3-16:1) [endoplasmic reticulum membrane] + 1-acylglycerophosphocholine (18:0) [endoplasmic reticulum membrane]
   Genes: LRO1 [YNR008W]

1209. PC (1-18:1, 2-16:1) diacylglycerol (1-18:1, 2-16:1) acyltransferase, ER membrane, EC 2.3.1.158
   diglyceride (1-18:1, 2-16:1) [endoplasmic reticulum membrane] + phosphatidylcholine (1-18:1, 2-16:1) [endoplasmic reticulum membrane] + 6048.08 prot_P40345 [cytoplasm] => triglyceride (1-18:1, 2-16:1, 3-16:1) [endoplasmic reticulum membrane] + 1-acylglycerophosphocholine (18:1) [endoplasmic reticulum membrane]
   Genes: LRO1 [YNR008W]

1210. PC (1-16:0, 2-18:1) diacylglycerol (1-18:1, 2-16:1) acyltransferase, ER membrane, EC 2.3.1.158
   diglyceride (1-18:1, 2-16:1) [endoplasmic reticulum membrane] + phosphatidylcholine (1-16:0, 2-18:1) [endoplasmic reticulum membrane] + 6048.08 prot_P40345 [cytoplasm] => triglyceride (1-18:1, 2-16:1, 3-18:1) [endoplasmic reticulum membrane] + 1-acylglycerophosphocholine (16:0) [endoplasmic reticulum membrane]
   Genes: LRO1 [YNR008W]

1211. PC (1-16:1, 2-18:1) diacylglycerol (1-18:1, 2-16:1) acyltransferase, ER membrane, EC 2.3.1.158
   diglyceride (1-18:1, 2-16:1) [endoplasmic reticulum membrane] + phosphatidylcholine (1-16:1, 2-18:1) [endoplasmic reticulum membrane] + 6048.08 prot_P40345 [cytoplasm] => triglyceride (1-18:1, 2-16:1, 3-18:1) [endoplasmic reticulum membrane] + 1-acylglycerophosphocholine (16:1) [endoplasmic reticulum membrane]
   Genes: LRO1 [YNR008W]

1212. PC (1-18:0, 2-18:1) diacylglycerol (1-18:1, 2-16:1) acyltransferase, ER membrane, EC 2.3.1.158
   diglyceride (1-18:1, 2-16:1) [endoplasmic reticulum membrane] + phosphatidylcholine (1-18:0, 2-18:1) [endoplasmic reticulum membrane] + 6048.08 prot_P40345 [cytoplasm] => triglyceride (1-18:1, 2-16:1, 3-18:1) [endoplasmic reticulum membrane] + 1-acylglycerophosphocholine (18:0) [endoplasmic reticulum membrane]
   Genes: LRO1 [YNR008W]

1213. PC (1-18:1, 2-18:1) diacylglycerol (1-18:1, 2-16:1) acyltransferase, ER membrane, EC 2.3.1.158
   diglyceride (1-18:1, 2-16:1) [endoplasmic reticulum membrane] + phosphatidylcholine (1-18:1, 2-18:1) [endoplasmic reticulum membrane] + 6048.08 prot_P40345 [cytoplasm] => triglyceride (1-18:1, 2-16:1, 3-18:1) [endoplasmic reticulum membrane] + 1-acylglycerophosphocholine (18:1) [endoplasmic reticulum membrane]
   Genes: LRO1 [YNR008W]

1214. diglyceride (1-18:1, 2-16:1) transport, cytoplasm-ER membrane (reversible)
   diglyceride (1-18:1, 2-16:1) [endoplasmic reticulum membrane] => diglyceride (1-18:1, 2-16:1) [cytoplasm]

1215. diglyceride (1-18:1, 2-16:1) transport, cytoplasm-lipid particle
   diglyceride (1-18:1, 2-16:1) [cytoplasm] => diglyceride (1-18:1, 2-16:1) [lipid particle]

1216. diglyceride (1-18:1, 2-16:1) transport, nucleus-cytoplasm (reversible)
   diglyceride (1-18:1, 2-16:1) [cytoplasm] => diglyceride (1-18:1, 2-16:1) [nucleus]

1217. diglyceride (1-18:1, 2-16:1) transport, nucleus-cytoplasm
   diglyceride (1-18:1, 2-16:1) [nucleus] => diglyceride (1-18:1, 2-16:1) [cytoplasm]

1218. diglyceride (1-18:1, 2-16:1) transport, mitochondrial membrane-cytoplasm (reversible)
   diglyceride (1-18:1, 2-16:1) [cytoplasm] => diglyceride (1-18:1, 2-16:1) [mitochondrial membrane]

1219. diglyceride (1-18:1, 2-16:1) transport, mitochondrial membrane-cytoplasm
   diglyceride (1-18:1, 2-16:1) [mitochondrial membrane] => diglyceride (1-18:1, 2-16:1) [cytoplasm]

1220. diglyceride (1-18:1, 2-16:1) transport, ER membrane-Golgi membrane
   diglyceride (1-18:1, 2-16:1) [endoplasmic reticulum membrane] => diglyceride (1-18:1, 2-16:1) [Golgi membrane]

1221. diglyceride (1-18:1, 2-16:1) [endoplasmic reticulum membrane] SLIME rxn
   diglyceride (1-18:1, 2-16:1) [endoplasmic reticulum membrane] => 0.592944 diglyceride backbone [endoplasmic reticulum membrane] + 0.254413 C16:1 chain [cytoplasm] + 0.282467 C18:1 chain [cytoplasm]

1222. inositolphosphotransferase (PI (1-16:0, 2-18:1) MIPC-B' (C24)), EC 2.-.-.-
   mannosylinositol phosphorylceramide B' (C24) [Golgi] + 1-phosphatidyl-1D-myo-inositol (1-16:0, 2-18:1) [Golgi membrane] + 1.51264 prot_P38954 [cytoplasm] => inositol phosphomannosylinositol phosphoceramide B' (C24) [Golgi] + diglyceride (1-16:0, 2-18:1) [Golgi membrane]
   Genes: IPT1 [YDR072C]

1223. inositolphosphotransferase (PI (1-16:1, 2-18:1) MIPC-B' (C24)), EC 2.-.-.-
   mannosylinositol phosphorylceramide B' (C24) [Golgi] + 1-phosphatidyl-1D-myo-inositol (1-16:1, 2-18:1) [Golgi membrane] + 0.90311 prot_P38954 [cytoplasm] => inositol phosphomannosylinositol phosphoceramide B' (C24) [Golgi] + diglyceride (1-16:1, 2-18:1) [Golgi membrane]
   Genes: IPT1 [YDR072C]

1224. inositolphosphotransferase (PI (1-18:0, 2-18:1) MIPC-B' (C24)), EC 2.-.-.-
   mannosylinositol phosphorylceramide B' (C24) [Golgi] + 1-phosphatidyl-1D-myo-inositol (1-18:0, 2-18:1) [Golgi membrane] + 1.59344 prot_P38954 [cytoplasm] => inositol phosphomannosylinositol phosphoceramide B' (C24) [Golgi] + diglyceride (1-18:0, 2-18:1) [Golgi membrane]
   Genes: IPT1 [YDR072C]

1225. inositolphosphotransferase (PI (1-18:1, 2-18:1) MIPC-B' (C24)), EC 2.-.-.-
   mannosylinositol phosphorylceramide B' (C24) [Golgi] + 1-phosphatidyl-1D-myo-inositol (1-18:1, 2-18:1) [Golgi membrane] + 0.907395 prot_P38954 [cytoplasm] => inositol phosphomannosylinositol phosphoceramide B' (C24) [Golgi] + diglyceride (1-18:1, 2-18:1) [Golgi membrane]
   Genes: IPT1 [YDR072C]

1226. MIPC synthase, EC 2.-.-.-, 2.4.-.-
   GDP-alpha-D-mannose [Golgi] + inositol-P-ceramide B' (C24) [Golgi] + 3.6702 prot_P35206 [cytoplasm] + 3.61899 prot_P33300 [cytoplasm] => GDP [Golgi] + H+ [Golgi] + mannosylinositol phosphorylceramide B' (C24) [Golgi]
   Genes: CSG2 [YBR036C] and SUR1 [YPL057C]

1227. inositol-P-ceramide B' (C24) [Golgi] SLIME rxn
   inositol-P-ceramide B' (C24) [Golgi] => 0.910264 inositol-P-ceramide backbone [Golgi] + 0.284483 C18:0 chain [cytoplasm] + 0.368644 C24:0 chain [cytoplasm]

1228. inositol-P-ceramide transport
   inositol-P-ceramide backbone [Golgi] => inositol-P-ceramide backbone [cytoplasm]

1229. IPC transport
   inositol-P-ceramide B' (C24) [Golgi] => inositol-P-ceramide B' (C24) [endoplasmic reticulum]

1230. IPS phospholipase C, EC 3.1.4.-
   H2O [endoplasmic reticulum] + inositol-P-ceramide B' (C24) [endoplasmic reticulum] + 5.25577 prot_P40015 [cytoplasm] => 1D-myo-inositol 1-phosphate [endoplasmic reticulum] + ceramide-2' (C24) [endoplasmic reticulum] + 2 H+ [endoplasmic reticulum]
   Genes: ISC1 [YER019W]

1231. 1D-myo-inositol 1-phosphate transport
   1D-myo-inositol 1-phosphate [endoplasmic reticulum] => 1D-myo-inositol 1-phosphate [cytoplasm]

1232. 1D-myo-inositol 1-phosphate transport (reversible)
   1D-myo-inositol 1-phosphate [cytoplasm] => 1D-myo-inositol 1-phosphate [endoplasmic reticulum]

1233. IPC transport (reversible)
   inositol-P-ceramide B' (C24) [endoplasmic reticulum] => inositol-P-ceramide B' (C24) [Golgi]

1234. IPC synthase (PI (1-16:1, 2-16:1) ceramide-2' (C24)), EC 2.-.-.-
   ceramide-2' (C24) [Golgi] + 1-phosphatidyl-1D-myo-inositol (1-16:1, 2-16:1) [Golgi membrane] + 11.2754 prot_Q06346 [cytoplasm] + 19.9956 prot_P36107 [cytoplasm] => inositol-P-ceramide B' (C24) [Golgi] + diglyceride (1-16:1, 2-16:1) [Golgi membrane]
   Genes: KEI1 [YDR367W] and AUR1 [YKL004W]

1235. IPC synthase (PI (1-18:0, 2-16:1) ceramide-2' (C24)), EC 2.-.-.-
   ceramide-2' (C24) [Golgi] + 1-phosphatidyl-1D-myo-inositol (1-18:0, 2-16:1) [Golgi membrane] + 1.98764 prot_Q06346 [cytoplasm] + 3.52486 prot_P36107 [cytoplasm] => inositol-P-ceramide B' (C24) [Golgi] + diglyceride (1-18:0, 2-16:1) [Golgi membrane]
   Genes: KEI1 [YDR367W] and AUR1 [YKL004W]

1236. IPC synthase (PI (1-18:1, 2-16:1) ceramide-2' (C24)), EC 2.-.-.-
   ceramide-2' (C24) [Golgi] + 1-phosphatidyl-1D-myo-inositol (1-18:1, 2-16:1) [Golgi membrane] + 1.48185 prot_Q06346 [cytoplasm] + 2.6279 prot_P36107 [cytoplasm] => inositol-P-ceramide B' (C24) [Golgi] + diglyceride (1-18:1, 2-16:1) [Golgi membrane]
   Genes: KEI1 [YDR367W] and AUR1 [YKL004W]

1237. IPC synthase (PI (1-16:0, 2-18:1) ceramide-2' (C24)), EC 2.-.-.-
   ceramide-2' (C24) [Golgi] + 1-phosphatidyl-1D-myo-inositol (1-16:0, 2-18:1) [Golgi membrane] + 4.33486 prot_Q06346 [cytoplasm] + 7.68738 prot_P36107 [cytoplasm] => inositol-P-ceramide B' (C24) [Golgi] + diglyceride (1-16:0, 2-18:1) [Golgi membrane]
   Genes: KEI1 [YDR367W] and AUR1 [YKL004W]

1238. IPC synthase (PI (1-16:1, 2-18:1) ceramide-2' (C24)), EC 2.-.-.-
   ceramide-2' (C24) [Golgi] + 1-phosphatidyl-1D-myo-inositol (1-16:1, 2-18:1) [Golgi membrane] + 1.48185 prot_Q06346 [cytoplasm] + 2.6279 prot_P36107 [cytoplasm] => inositol-P-ceramide B' (C24) [Golgi] + diglyceride (1-16:1, 2-18:1) [Golgi membrane]
   Genes: KEI1 [YDR367W] and AUR1 [YKL004W]

1239. IPC synthase (PI (1-18:0, 2-18:1) ceramide-2' (C24)), EC 2.-.-.-
   ceramide-2' (C24) [Golgi] + 1-phosphatidyl-1D-myo-inositol (1-18:0, 2-18:1) [Golgi membrane] + 4.67746 prot_Q06346 [cytoplasm] + 8.29495 prot_P36107 [cytoplasm] => inositol-P-ceramide B' (C24) [Golgi] + diglyceride (1-18:0, 2-18:1) [Golgi membrane]
   Genes: KEI1 [YDR367W] and AUR1 [YKL004W]

1240. IPC synthase (PI (1-18:1, 2-18:1) ceramide-2' (C24)), EC 2.-.-.-
   ceramide-2' (C24) [Golgi] + 1-phosphatidyl-1D-myo-inositol (1-18:1, 2-18:1) [Golgi membrane] + 1.58293 prot_Q06346 [cytoplasm] + 2.80715 prot_P36107 [cytoplasm] => inositol-P-ceramide B' (C24) [Golgi] + diglyceride (1-18:1, 2-18:1) [Golgi membrane]
   Genes: KEI1 [YDR367W] and AUR1 [YKL004W]

1241. ceramide-2' (C24) [Golgi] SLIME rxn
   ceramide-2' (C24) [Golgi] => 0.668141 ceramide backbone [Golgi] + 0.284483 C18:0 chain [cytoplasm] + 0.368644 C24:0 chain [cytoplasm]

1242. ceramide transport
   ceramide backbone [Golgi] => ceramide backbone [cytoplasm]

1243. dihydroceramidase (reversible), EC 3.5.1.-
   ceramide-1 (C24) [endoplasmic reticulum] + H2O [endoplasmic reticulum] + 6.08491 prot_Q02896 [cytoplasm] => lignoceric acid [endoplasmic reticulum] + sphinganine [endoplasmic reticulum]
   Genes: YDC1 [YPL087W]

1244. dihydroceramidase, EC 3.5.1.-
   lignoceric acid [endoplasmic reticulum] + sphinganine [endoplasmic reticulum] + 4.70326 prot_Q02896 [cytoplasm] => ceramide-1 (C24) [endoplasmic reticulum] + H2O [endoplasmic reticulum]
   Genes: YDC1 [YPL087W]

1245. ceramide transport (reversible)
   ceramide-1 (C24) [endoplasmic reticulum] => ceramide-1 (C24) [Golgi]

1246. ceramide transport
   ceramide-1 (C24) [Golgi] => ceramide-1 (C24) [endoplasmic reticulum]

1247. IPC synthase (PI (1-16:0, 2-16:1) ceramide-1 (C24)), EC 2.-.-.-
   ceramide-1 (C24) [Golgi] + 1-phosphatidyl-1D-myo-inositol (1-16:0, 2-16:1) [Golgi membrane] + 1.8625 prot_Q06346 [cytoplasm] + 3.30294 prot_P36107 [cytoplasm] => inositol-P-ceramide A (C24) [Golgi] + diglyceride (1-16:0, 2-16:1) [Golgi membrane]
   Genes: KEI1 [YDR367W] and AUR1 [YKL004W]

1248. MIPC synthase, EC 2.-.-.-, 2.4.-.-
   GDP-alpha-D-mannose [Golgi] + inositol-P-ceramide A (C24) [Golgi] + 3.6702 prot_P35206 [cytoplasm] + 3.58458 prot_P38287 [cytoplasm] => GDP [Golgi] + H+ [Golgi] + mannosylinositol phosphorylceramide A (C24) [Golgi]
   Genes: CSG2 [YBR036C] and CSH1 [YBR161W]

1249. mannosylinositol phosphorylceramide A (C24) [Golgi] SLIME rxn
   mannosylinositol phosphorylceramide A (C24) [Golgi] => 1.05641 mannosylinositol phosphorylceramide backbone [Golgi] + 0.284483 C18:0 chain [cytoplasm] + 0.368644 C24:0 chain [cytoplasm]

1250. MIPC transport
   mannosylinositol phosphorylceramide A (C24) [Golgi] => mannosylinositol phosphorylceramide A (C24) [endoplasmic reticulum]

1251. IPS phospholipase C, EC 3.1.4.-
   H2O [endoplasmic reticulum] + mannosylinositol phosphorylceramide A (C24) [endoplasmic reticulum] + 4.77722 prot_P40015 [cytoplasm] => ceramide-1 (C24) [endoplasmic reticulum] + mannose-1D-myo-inositol 1-phosphate [endoplasmic reticulum]
   Genes: ISC1 [YER019W]

1252. MIPC transport (reversible)
   mannosylinositol phosphorylceramide A (C24) [endoplasmic reticulum] => mannosylinositol phosphorylceramide A (C24) [Golgi]

1253. inositolphosphotransferase (PI (1-16:0, 2-16:1) MIPC-A (C24)), EC 2.-.-.-
   mannosylinositol phosphorylceramide A (C24) [Golgi] + 1-phosphatidyl-1D-myo-inositol (1-16:0, 2-16:1) [Golgi membrane] + 0.988344 prot_P38954 [cytoplasm] => inositol phosphomannosylinositol phosphoceramide A (C24) [Golgi] + diglyceride (1-16:0, 2-16:1) [Golgi membrane]
   Genes: IPT1 [YDR072C]

1254. inositolphosphotransferase (PI (1-16:1, 2-16:1) MIPC-A (C24)), EC 2.-.-.-
   mannosylinositol phosphorylceramide A (C24) [Golgi] + 1-phosphatidyl-1D-myo-inositol (1-16:1, 2-16:1) [Golgi membrane] + 1.93185 prot_P38954 [cytoplasm] => inositol phosphomannosylinositol phosphoceramide A (C24) [Golgi] + diglyceride (1-16:1, 2-16:1) [Golgi membrane]
   Genes: IPT1 [YDR072C]

1255. inositolphosphotransferase (PI (1-18:0, 2-16:1) MIPC-A (C24)), EC 2.-.-.-
   mannosylinositol phosphorylceramide A (C24) [Golgi] + 1-phosphatidyl-1D-myo-inositol (1-18:0, 2-16:1) [Golgi membrane] + 1.00367 prot_P38954 [cytoplasm] => inositol phosphomannosylinositol phosphoceramide A (C24) [Golgi] + diglyceride (1-18:0, 2-16:1) [Golgi membrane]
   Genes: IPT1 [YDR072C]

1256. inositolphosphotransferase (PI (1-18:1, 2-16:1) MIPC-A (C24)), EC 2.-.-.-
   mannosylinositol phosphorylceramide A (C24) [Golgi] + 1-phosphatidyl-1D-myo-inositol (1-18:1, 2-16:1) [Golgi membrane] + 0.90311 prot_P38954 [cytoplasm] => inositol phosphomannosylinositol phosphoceramide A (C24) [Golgi] + diglyceride (1-18:1, 2-16:1) [Golgi membrane]
   Genes: IPT1 [YDR072C]

1257. inositolphosphotransferase (PI (1-16:0, 2-18:1) MIPC-A (C24)), EC 2.-.-.-
   mannosylinositol phosphorylceramide A (C24) [Golgi] + 1-phosphatidyl-1D-myo-inositol (1-16:0, 2-18:1) [Golgi membrane] + 1.51264 prot_P38954 [cytoplasm] => inositol phosphomannosylinositol phosphoceramide A (C24) [Golgi] + diglyceride (1-16:0, 2-18:1) [Golgi membrane]
   Genes: IPT1 [YDR072C]

1258. inositolphosphotransferase (PI (1-16:1, 2-18:1) MIPC-A (C24)), EC 2.-.-.-
   mannosylinositol phosphorylceramide A (C24) [Golgi] + 1-phosphatidyl-1D-myo-inositol (1-16:1, 2-18:1) [Golgi membrane] + 0.90311 prot_P38954 [cytoplasm] => inositol phosphomannosylinositol phosphoceramide A (C24) [Golgi] + diglyceride (1-16:1, 2-18:1) [Golgi membrane]
   Genes: IPT1 [YDR072C]

1259. inositolphosphotransferase (PI (1-18:1, 2-18:1) MIPC-A (C24)), EC 2.-.-.-
   mannosylinositol phosphorylceramide A (C24) [Golgi] + 1-phosphatidyl-1D-myo-inositol (1-18:1, 2-18:1) [Golgi membrane] + 0.907395 prot_P38954 [cytoplasm] => inositol phosphomannosylinositol phosphoceramide A (C24) [Golgi] + diglyceride (1-18:1, 2-18:1) [Golgi membrane]
   Genes: IPT1 [YDR072C]

1260. MIPC synthase, EC 2.-.-.-, 2.4.-.-
   GDP-alpha-D-mannose [Golgi] + inositol-P-ceramide A (C24) [Golgi] + 3.6702 prot_P35206 [cytoplasm] + 3.61899 prot_P33300 [cytoplasm] => GDP [Golgi] + H+ [Golgi] + mannosylinositol phosphorylceramide A (C24) [Golgi]
   Genes: CSG2 [YBR036C] and SUR1 [YPL057C]

1261. inositol-P-ceramide A (C24) [Golgi] SLIME rxn
   inositol-P-ceramide A (C24) [Golgi] => 0.894264 inositol-P-ceramide backbone [Golgi] + 0.284483 C18:0 chain [cytoplasm] + 0.368644 C24:0 chain [cytoplasm]

1262. IPC transport
   inositol-P-ceramide A (C24) [Golgi] => inositol-P-ceramide A (C24) [endoplasmic reticulum]

1263. IPS phospholipase C, EC 3.1.4.-
   H2O [endoplasmic reticulum] + inositol-P-ceramide A (C24) [endoplasmic reticulum] + 5.24886 prot_P40015 [cytoplasm] => 1D-myo-inositol 1-phosphate [endoplasmic reticulum] + ceramide-1 (C24) [endoplasmic reticulum] + 2 H+ [endoplasmic reticulum]
   Genes: ISC1 [YER019W]

1264. IPC transport (reversible)
   inositol-P-ceramide A (C24) [endoplasmic reticulum] => inositol-P-ceramide A (C24) [Golgi]

1265. IPC synthase (PI (1-16:1, 2-16:1) ceramide-1 (C24)), EC 2.-.-.-
   ceramide-1 (C24) [Golgi] + 1-phosphatidyl-1D-myo-inositol (1-16:1, 2-16:1) [Golgi membrane] + 11.2096 prot_Q06346 [cytoplasm] + 19.879 prot_P36107 [cytoplasm] => inositol-P-ceramide A (C24) [Golgi] + diglyceride (1-16:1, 2-16:1) [Golgi membrane]
   Genes: KEI1 [YDR367W] and AUR1 [YKL004W]

1266. IPC synthase (PI (1-18:0, 2-16:1) ceramide-1 (C24)), EC 2.-.-.-
   ceramide-1 (C24) [Golgi] + 1-phosphatidyl-1D-myo-inositol (1-18:0, 2-16:1) [Golgi membrane] + 1.99017 prot_Q06346 [cytoplasm] + 3.52934 prot_P36107 [cytoplasm] => inositol-P-ceramide A (C24) [Golgi] + diglyceride (1-18:0, 2-16:1) [Golgi membrane]
   Genes: KEI1 [YDR367W] and AUR1 [YKL004W]

1267. IPC synthase (PI (1-18:1, 2-16:1) ceramide-1 (C24)), EC 2.-.-.-
   ceramide-1 (C24) [Golgi] + 1-phosphatidyl-1D-myo-inositol (1-18:1, 2-16:1) [Golgi membrane] + 1.48304 prot_Q06346 [cytoplasm] + 2.63001 prot_P36107 [cytoplasm] => inositol-P-ceramide A (C24) [Golgi] + diglyceride (1-18:1, 2-16:1) [Golgi membrane]
   Genes: KEI1 [YDR367W] and AUR1 [YKL004W]

1268. IPC synthase (PI (1-16:0, 2-18:1) ceramide-1 (C24)), EC 2.-.-.-
   ceramide-1 (C24) [Golgi] + 1-phosphatidyl-1D-myo-inositol (1-16:0, 2-18:1) [Golgi membrane] + 4.31124 prot_Q06346 [cytoplasm] + 7.64551 prot_P36107 [cytoplasm] => inositol-P-ceramide A (C24) [Golgi] + diglyceride (1-16:0, 2-18:1) [Golgi membrane]
   Genes: KEI1 [YDR367W] and AUR1 [YKL004W]

1269. IPC synthase (PI (1-16:1, 2-18:1) ceramide-1 (C24)), EC 2.-.-.-
   ceramide-1 (C24) [Golgi] + 1-phosphatidyl-1D-myo-inositol (1-16:1, 2-18:1) [Golgi membrane] + 1.48304 prot_Q06346 [cytoplasm] + 2.63001 prot_P36107 [cytoplasm] => inositol-P-ceramide A (C24) [Golgi] + diglyceride (1-16:1, 2-18:1) [Golgi membrane]
   Genes: KEI1 [YDR367W] and AUR1 [YKL004W]

1270. IPC synthase (PI (1-18:0, 2-18:1) ceramide-1 (C24)), EC 2.-.-.-
   ceramide-1 (C24) [Golgi] + 1-phosphatidyl-1D-myo-inositol (1-18:0, 2-18:1) [Golgi membrane] + 4.64546 prot_Q06346 [cytoplasm] + 8.23821 prot_P36107 [cytoplasm] => inositol-P-ceramide A (C24) [Golgi] + diglyceride (1-18:0, 2-18:1) [Golgi membrane]
   Genes: KEI1 [YDR367W] and AUR1 [YKL004W]

1271. IPC synthase (PI (1-18:1, 2-18:1) ceramide-1 (C24)), EC 2.-.-.-
   ceramide-1 (C24) [Golgi] + 1-phosphatidyl-1D-myo-inositol (1-18:1, 2-18:1) [Golgi membrane] + 1.58544 prot_Q06346 [cytoplasm] + 2.8116 prot_P36107 [cytoplasm] => inositol-P-ceramide A (C24) [Golgi] + diglyceride (1-18:1, 2-18:1) [Golgi membrane]
   Genes: KEI1 [YDR367W] and AUR1 [YKL004W]

1272. ceramide-1 (C24) [Golgi] SLIME rxn
   ceramide-1 (C24) [Golgi] => 0.652142 ceramide backbone [Golgi] + 0.284483 C18:0 chain [cytoplasm] + 0.368644 C24:0 chain [cytoplasm]

1273. phytoceramidase, EC 3.5.1.-
   lignoceric acid [endoplasmic reticulum] + phytosphingosine [endoplasmic reticulum] + 11.3887 prot_P38298 [cytoplasm] => ceramide-2 (C24) [endoplasmic reticulum] + H2O [endoplasmic reticulum]
   Genes: YPC1 [YBR183W]

1274. dihydroceramidase, EC 3.5.1.-
   ceramide-2 (C24) [endoplasmic reticulum] + H2O [endoplasmic reticulum] + 6.01573 prot_Q02896 [cytoplasm] => lignoceric acid [endoplasmic reticulum] + phytosphingosine [endoplasmic reticulum]
   Genes: YDC1 [YPL087W]

1275. lignoceric acid transport, ER membrane-ER (reversible)
   lignoceric acid [endoplasmic reticulum] => lignoceric acid [endoplasmic reticulum membrane]

1276. fatty-acid--CoA ligase (lignoceric acid), ER membrane
   CoA [endoplasmic reticulum membrane] + ATP [endoplasmic reticulum membrane] + lignoceric acid [endoplasmic reticulum membrane] + 6.67907 prot_P38225 [cytoplasm] => tetracosanoyl-CoA [endoplasmic reticulum membrane] + AMP [endoplasmic reticulum membrane] + diphosphate [endoplasmic reticulum membrane]
   Genes: FAT1 [YBR041W]

1277. fatty-acid--CoA ligase (lignoceric acid), ER membrane (reversible)
   tetracosanoyl-CoA [endoplasmic reticulum membrane] + AMP [endoplasmic reticulum membrane] + diphosphate [endoplasmic reticulum membrane] + 12.2067 prot_P38225 [cytoplasm] => CoA [endoplasmic reticulum membrane] + ATP [endoplasmic reticulum membrane] + lignoceric acid [endoplasmic reticulum membrane]
   Genes: FAT1 [YBR041W]

1278. lignoceric acid transport, ER membrane-lipid particle
   lignoceric acid [endoplasmic reticulum membrane] => lignoceric acid [lipid particle]

1279. fatty-acid--CoA ligase (lignoceric acid), lipid particle
   CoA [lipid particle] + ATP [lipid particle] + lignoceric acid [lipid particle] + 6.67907 prot_P38225 [cytoplasm] => diphosphate [lipid particle] + AMP [lipid particle] + tetracosanoyl-CoA [lipid particle]
   Genes: FAT1 [YBR041W]

1280. fatty-acid--CoA ligase (lignoceric acid), lipid particle (reversible)
   diphosphate [lipid particle] + AMP [lipid particle] + tetracosanoyl-CoA [lipid particle] + 12.2067 prot_P38225 [cytoplasm] => CoA [lipid particle] + ATP [lipid particle] + lignoceric acid [lipid particle]
   Genes: FAT1 [YBR041W]

1281. lignoceric acid transport, ER membrane-lipid particle (reversible)
   lignoceric acid [lipid particle] => lignoceric acid [endoplasmic reticulum membrane]

1282. lignoceric acid transport, cell envelope-ER membrane (reversible)
   lignoceric acid [endoplasmic reticulum membrane] => lignoceric acid [cell envelope]

1283. fatty-acid--CoA ligase (lignoceric acid), cell envelope, EC 6.2.1.3
   ATP [cell envelope] + CoA [cell envelope] + lignoceric acid [cell envelope] + 746.619 prot_P39002 [cytoplasm] => AMP [cell envelope] + diphosphate [cell envelope] + tetracosanoyl-CoA [cell envelope]
   Genes: FAA3 [YIL009W]

1284. fatty-acid--CoA ligase (lignoceric acid), cell envelope (reversible), EC 6.2.1.3
   AMP [cell envelope] + diphosphate [cell envelope] + tetracosanoyl-CoA [cell envelope] + 61.7891 prot_P39002 [cytoplasm] => ATP [cell envelope] + CoA [cell envelope] + lignoceric acid [cell envelope]
   Genes: FAA3 [YIL009W]

1285. lignoceric acid transport, cell envelope-ER membrane
   lignoceric acid [cell envelope] => lignoceric acid [endoplasmic reticulum membrane]

1286. lignoceric acid transport, ER membrane-ER
   lignoceric acid [endoplasmic reticulum membrane] => lignoceric acid [endoplasmic reticulum]

1287. tetracosanoyl-CoA transport, cell envelope-cytoplasm
   tetracosanoyl-CoA [cell envelope] => tetracosanoyl-CoA [cytoplasm]

1288. tetracosanoyl-CoA transport
   tetracosanoyl-CoA [cytoplasm] => tetracosanoyl-CoA [endoplasmic reticulum]

1289. ceramide-2 synthase (24C), EC 2.3.1.24
   phytosphingosine [endoplasmic reticulum] + tetracosanoyl-CoA [endoplasmic reticulum] + 227.36 prot_P38703 [cytoplasm] + 229.88 prot_P28496 [cytoplasm] + 161.477 prot_Q03579 [cytoplasm] => ceramide-2 (C24) [endoplasmic reticulum] + CoA [endoplasmic reticulum] + H+ [endoplasmic reticulum]
   Genes: LAC1 [YKL008C] and LAG1 [YHL003C] and LIP1 [YMR298W]

1290. ceramide transport (reversible)
   ceramide-2 (C24) [endoplasmic reticulum] => ceramide-2 (C24) [Golgi]

1291. ceramide transport
   ceramide-2 (C24) [Golgi] => ceramide-2 (C24) [endoplasmic reticulum]

1292. IPC synthase (PI (1-16:0, 2-16:1) ceramide-2 (C24)), EC 2.-.-.-
   ceramide-2 (C24) [Golgi] + 1-phosphatidyl-1D-myo-inositol (1-16:0, 2-16:1) [Golgi membrane] + 1.85928 prot_Q06346 [cytoplasm] + 3.29721 prot_P36107 [cytoplasm] => inositol-P-ceramide B (C24) [Golgi] + diglyceride (1-16:0, 2-16:1) [Golgi membrane]
   Genes: KEI1 [YDR367W] and AUR1 [YKL004W]

1293. MIPC synthase, EC 2.-.-.-, 2.4.-.-
   GDP-alpha-D-mannose [Golgi] + inositol-P-ceramide B (C24) [Golgi] + 3.64282 prot_P35206 [cytoplasm] + 3.55785 prot_P38287 [cytoplasm] => GDP [Golgi] + H+ [Golgi] + mannosylinositol phosphorylceramide B (C24) [Golgi]
   Genes: CSG2 [YBR036C] and CSH1 [YBR161W]

1294. mannosylinositol phosphorylceramide B (C24) [Golgi] SLIME rxn
   mannosylinositol phosphorylceramide B (C24) [Golgi] => 1.07241 mannosylinositol phosphorylceramide backbone [Golgi] + 0.284483 C18:0 chain [cytoplasm] + 0.368644 C24:0 chain [cytoplasm]

1295. MIPC transport
   mannosylinositol phosphorylceramide B (C24) [Golgi] => mannosylinositol phosphorylceramide B (C24) [endoplasmic reticulum]

1296. IPS phospholipase C, EC 3.1.4.-
   H2O [endoplasmic reticulum] + mannosylinositol phosphorylceramide B (C24) [endoplasmic reticulum] + 4.34229 prot_P40015 [cytoplasm] => ceramide-2 (C24) [endoplasmic reticulum] + mannose-1D-myo-inositol 1-phosphate [endoplasmic reticulum]
   Genes: ISC1 [YER019W]

1297. MIPC transport (reversible)
   mannosylinositol phosphorylceramide B (C24) [endoplasmic reticulum] => mannosylinositol phosphorylceramide B (C24) [Golgi]

1298. inositolphosphotransferase (PI (1-16:0, 2-16:1) MIPC-B (C24)), EC 2.-.-.-
   mannosylinositol phosphorylceramide B (C24) [Golgi] + 1-phosphatidyl-1D-myo-inositol (1-16:0, 2-16:1) [Golgi membrane] + 0.992619 prot_P38954 [cytoplasm] => inositol phosphomannosylinositol phosphoceramide B (C24) [Golgi] + diglyceride (1-16:0, 2-16:1) [Golgi membrane]
   Genes: IPT1 [YDR072C]

1299. inositol phosphomannosylinositol phosphoceramide B (C24) [Golgi] SLIME rxn
   inositol phosphomannosylinositol phosphoceramide B (C24) [Golgi] => 1.31453 inositol phosphomannosylinositol phosphoceramide backbone [Golgi] + 0.284483 C18:0 chain [cytoplasm] + 0.368644 C24:0 chain [cytoplasm]

1300. M(IP)2C transport
   inositol phosphomannosylinositol phosphoceramide B (C24) [Golgi] => inositol phosphomannosylinositol phosphoceramide B (C24) [endoplasmic reticulum]

1301. IPS phospholipase C, EC 3.1.4.-
   H2O [endoplasmic reticulum] + inositol phosphomannosylinositol phosphoceramide B (C24) [endoplasmic reticulum] + 3.77618 prot_P40015 [cytoplasm] => ceramide-2 (C24) [endoplasmic reticulum] + mannose-(1D-myo-inositol 1-phosphate)2 [endoplasmic reticulum]
   Genes: ISC1 [YER019W]

1302. M(IP)2C transport (reversible)
   inositol phosphomannosylinositol phosphoceramide B (C24) [endoplasmic reticulum] => inositol phosphomannosylinositol phosphoceramide B (C24) [Golgi]

1303. inositolphosphotransferase (PI (1-16:1, 2-16:1) MIPC-B (C24)), EC 2.-.-.-
   mannosylinositol phosphorylceramide B (C24) [Golgi] + 1-phosphatidyl-1D-myo-inositol (1-16:1, 2-16:1) [Golgi membrane] + 1.83426 prot_P38954 [cytoplasm] => inositol phosphomannosylinositol phosphoceramide B (C24) [Golgi] + diglyceride (1-16:1, 2-16:1) [Golgi membrane]
   Genes: IPT1 [YDR072C]

1304. inositolphosphotransferase (PI (1-18:0, 2-16:1) MIPC-B (C24)), EC 2.-.-.-
   mannosylinositol phosphorylceramide B (C24) [Golgi] + 1-phosphatidyl-1D-myo-inositol (1-18:0, 2-16:1) [Golgi membrane] + 1.01301 prot_P38954 [cytoplasm] => inositol phosphomannosylinositol phosphoceramide B (C24) [Golgi] + diglyceride (1-18:0, 2-16:1) [Golgi membrane]
   Genes: IPT1 [YDR072C]

1305. inositolphosphotransferase (PI (1-18:1, 2-16:1) MIPC-B (C24)), EC 2.-.-.-
   mannosylinositol phosphorylceramide B (C24) [Golgi] + 1-phosphatidyl-1D-myo-inositol (1-18:1, 2-16:1) [Golgi membrane] + 0.905664 prot_P38954 [cytoplasm] => inositol phosphomannosylinositol phosphoceramide B (C24) [Golgi] + diglyceride (1-18:1, 2-16:1) [Golgi membrane]
   Genes: IPT1 [YDR072C]

1306. inositolphosphotransferase (PI (1-16:0, 2-18:1) MIPC-B (C24)), EC 2.-.-.-
   mannosylinositol phosphorylceramide B (C24) [Golgi] + 1-phosphatidyl-1D-myo-inositol (1-16:0, 2-18:1) [Golgi membrane] + 1.52398 prot_P38954 [cytoplasm] => inositol phosphomannosylinositol phosphoceramide B (C24) [Golgi] + diglyceride (1-16:0, 2-18:1) [Golgi membrane]
   Genes: IPT1 [YDR072C]

1307. inositolphosphotransferase (PI (1-16:1, 2-18:1) MIPC-B (C24)), EC 2.-.-.-
   mannosylinositol phosphorylceramide B (C24) [Golgi] + 1-phosphatidyl-1D-myo-inositol (1-16:1, 2-18:1) [Golgi membrane] + 0.905664 prot_P38954 [cytoplasm] => inositol phosphomannosylinositol phosphoceramide B (C24) [Golgi] + diglyceride (1-16:1, 2-18:1) [Golgi membrane]
   Genes: IPT1 [YDR072C]

1308. inositolphosphotransferase (PI (1-18:0, 2-18:1) MIPC-B (C24)), EC 2.-.-.-
   mannosylinositol phosphorylceramide B (C24) [Golgi] + 1-phosphatidyl-1D-myo-inositol (1-18:0, 2-18:1) [Golgi membrane] + 1.60218 prot_P38954 [cytoplasm] => inositol phosphomannosylinositol phosphoceramide B (C24) [Golgi] + diglyceride (1-18:0, 2-18:1) [Golgi membrane]
   Genes: IPT1 [YDR072C]

1309. inositolphosphotransferase (PI (1-18:1, 2-18:1) MIPC-B (C24)), EC 2.-.-.-
   mannosylinositol phosphorylceramide B (C24) [Golgi] + 1-phosphatidyl-1D-myo-inositol (1-18:1, 2-18:1) [Golgi membrane] + 0.910212 prot_P38954 [cytoplasm] => inositol phosphomannosylinositol phosphoceramide B (C24) [Golgi] + diglyceride (1-18:1, 2-18:1) [Golgi membrane]
   Genes: IPT1 [YDR072C]

1310. MIPC synthase, EC 2.-.-.-, 2.4.-.-
   GDP-alpha-D-mannose [Golgi] + inositol-P-ceramide B (C24) [Golgi] + 3.64282 prot_P35206 [cytoplasm] + 3.592 prot_P33300 [cytoplasm] => GDP [Golgi] + H+ [Golgi] + mannosylinositol phosphorylceramide B (C24) [Golgi]
   Genes: CSG2 [YBR036C] and SUR1 [YPL057C]

1311. inositol-P-ceramide B (C24) [Golgi] SLIME rxn
   inositol-P-ceramide B (C24) [Golgi] => 0.910264 inositol-P-ceramide backbone [Golgi] + 0.284483 C18:0 chain [cytoplasm] + 0.368644 C24:0 chain [cytoplasm]

1312. IPC transport
   inositol-P-ceramide B (C24) [Golgi] => inositol-P-ceramide B (C24) [endoplasmic reticulum]

1313. IPS phospholipase C, EC 3.1.4.-
   H2O [endoplasmic reticulum] + inositol-P-ceramide B (C24) [endoplasmic reticulum] + 5.0182 prot_P40015 [cytoplasm] => 1D-myo-inositol 1-phosphate [endoplasmic reticulum] + ceramide-2 (C24) [endoplasmic reticulum] + 2 H+ [endoplasmic reticulum]
   Genes: ISC1 [YER019W]